A KEGG organism pathway
Organism: Yersinia hibernica LC20 (Prokaryotes > Bacteria > Enterobacteria > Yersinia)
Derived from the reference map by orthology, which does not show that the pathway is active here.
Only part of this genome's gene assignments is listed here.

## Genes
  groL (LC20_04829): chaperonin GroEL [K04077; EC 5.6.1.7]

This pathway is Integrated stress response (ISR) signaling pathway - Yersinia hibernica LC20.
KEGG pathway yel04156
Class: Cellular Processes > Cell growth and death
